One subsystem of iEcun (maureencarey/paradigm), a genome-scale metabolic model of an organism or community that the file does not name: 24 reactions and 6 genes.
The model file names no subsystems; reactions are grouped by the subsystem or pathway that their identifiers have in BiGG, VMH, KEGG or MetaCyc, so a group may be only a fragment of its pathway.

1. Glucose 6 phosphate isomerase, EC 5.3.1.9
   Beta D glucose 6 phosphate → D-Fructose 6-phosphate  (cytoplasm)

2. Phosphofructokinase, EC 2.7.1.11
   ATP + D-Fructose 6-phosphate → ADP + D-Fructose 1,6-bisphosphate + H+  (cytoplasm)

3. Alcohol dehydrogenase (ethanol, NADP), EC 1.1.1.184, 1.1.1.1, 1.1.1.2, 1.1.1.21, 1.1.1.71
   Ethanol + NADP+ → Acetaldehyde + H+ + NADPH  (cytoplasm)

4. Phosphoglucomutase, EC 5.4.2.5, 5.4.2.2
   D-Glucose 1-phosphate → Alpha-D-glucose 6 phosphate  (cytoplasm)

5. Glucose-6-phosphate isomerase (g6p-B), EC 5.3.1.9
   Beta D glucose 6 phosphate → Beta-D-Fructose 6-phosphate  (cytoplasm)

6. Phosphofructokinase, EC 2.7.1.11
   ATP + Beta-D-Fructose 6-phosphate → ADP + Beta-D-Fructose 1,6-bisphosphate + H+  (cytoplasm)
   Genes: ECU03_0680

7. Fructose-bisphosphate aldolase, flagellar, EC 4.1.2.13
   Beta-D-Fructose 1,6-bisphosphate → Dihydroxyacetone phosphate + Glyceraldehyde 3-phosphate  (cytoplasm)

8. Triose-phosphate isomerase, EC 5.3.1.1
   Dihydroxyacetone phosphate → Glyceraldehyde 3-phosphate  (cytoplasm)

9. Glyceraldehyde-3-phosphate dehydrogenase, EC 1.2.1.12, 1.2.1.59
   Glyceraldehyde 3-phosphate + NAD+ + Phosphate → 3-Phospho-D-glyceroyl phosphate + H+ + NADH  (cytoplasm)

10. Diphosphoglyceromutase, EC 5.4.2.4
   3-Phospho-D-glyceroyl phosphate → 2 3 Disphospho D glycerate + H+  (cytoplasm)

11. Glyceraldehyde-3-phosphate dehydrogenase (NAD(P)+) (phosphorylating), EC 1.2.1.59, 1.2.1.13
   3-Phospho-D-glyceroyl phosphate + H+ + NADPH → Glyceraldehyde 3-phosphate + NADP+ + Phosphate  (cytoplasm)
   Genes: ECU07_0800

12. Fructose-bisphosphate aldolase, EC 4.1.2.13
   Beta-D-Fructose 1,6-bisphosphate → Dihydroxyacetone phosphate + Glyceraldehyde 3-phosphate  (cytoplasm)

13. Fructose-bisphosphate aldolase, mitochondria, EC 4.1.2.13
   Beta-D-Fructose 1,6-bisphosphate → Dihydroxyacetone phosphate + Glyceraldehyde 3-phosphate  (cytoplasm)

14. Glucose-1-phosphate adenylyltransferase, EC 2.7.7.27
   ATP + D-Glucose 1-phosphate + H+ → ADPglucose + Diphosphate  (cytoplasm)
   Genes: ECU05_1360 or ECU10_0700

15. Sn-Glycerol-3-phosphate:NAD+ 2-oxidoreductase Glycerophospholipid metabolism EC:1.1.1.8, EC 1.1.1.94
   Glycerol 3-phosphate + NAD+ → Dihydroxyacetone phosphate + H+ + NADH  (cytoplasm)
   Genes: ECU05_0270

16. Glycolysis / Glyconeogenesis EC:2.7.1.1
   D-Glucose + ITP → D-Glucose 6-phosphate + H+ + IDP  (cytoplasm)

17. Glucose-6-phosphate isomerase, EC 5.3.1.9
   D-Glucose 6-phosphate → D-Fructose 6-phosphate  (cytoplasm)

18. Pyruvate kinase, EC 2.7.1.40
   ADP + H+ + Phosphoenolpyruvate → ATP + Pyruvate  (cytoplasm)

19. Pyruvate dehydrogenase, EC 2.3.1.12, 1.8.1.4, 1.2.4.1, 1.2.1.51
   CoA + NAD+ + Pyruvate → Acetyl-CoA + CO2 + NADH  (cytoplasm)

20. Enolase, EC 4.2.1.11
   D-Glycerate 2-phosphate → H2O + Phosphoenolpyruvate  (cytoplasm)

21. Phosphoglycerate mutase, EC 5.4.2.1, 5.4.2.12, 5.4.2.11
   D-Glycerate 2-phosphate → 3-Phospho-D-glycerate  (cytoplasm)

22. Phosphoglycerate kinase, EC 2.7.2.3
   3-Phospho-D-glycerate + ATP → 3-Phospho-D-glyceroyl phosphate + ADP  (cytoplasm)

23. Phosphoglycerate mutase, flagellar, EC 5.4.2.1, 5.4.2.12, 5.4.2.11
   3-Phospho-D-glycerate → D-Glycerate 2-phosphate  (cytoplasm)
   Genes: ECU10_1060

24. Phosphoglycerate mutase, mitochondria, EC 5.4.2.1, 5.4.2.12, 5.4.2.11
   3-Phospho-D-glycerate → D-Glycerate 2-phosphate  (cytoplasm)
   Genes: ECU10_1060

Subsystem: Glycolysis / Gluconeogenesis